One subsystem of KBase model GCF_000284015.1, a genome-scale metabolic model of Blastococcus saxobsidens DD2: 7 reactions and 5 genes.
The model file names no subsystems; reactions are grouped by the subsystem or pathway that their identifiers have in BiGG, VMH, KEGG or MetaCyc, so a group may be only a fragment of its pathway.

1. Undecaprenyl-diphosphate phosphohydrolase, EC 3.6.1.27
   H2O + Bactoprenyl diphosphate -> Phosphate + 2 H+ + Undecaprenylphosphate  (cytosol)
   Genes: BLASA_RS12215

2. UDPMurAc(oyl-L-Ala-D-gamma-Glu-L-Lys-D-Ala-D-Ala):undecaprenyl-phosphate phospho-N-acetylmuramoyl-pentapeptide-transferase, EC 2.7.8.13
   Undecaprenylphosphate + UDPMurAc(oyl-L-Ala-D-gamma-Glu-L-Lys-D-Ala-D-Ala) <-> UMP + MurAc(oyl-L-Ala-D-gamma-Glu-L-Lys-D-Ala-D-Ala)-diphospho- undecaprenol  (cytosol)
   Genes: BLASA_RS09985

3. UDP-N-acetylmuramoyl-L-alanyl-gamma-D-glutamyl-meso-2,6-diaminopimeloyl-D-alanyl-D-alanine:undecaprenyl-phosphate phospho-N-acetylmuramoyl-pentapeptide-transferase, EC 2.7.8.13
   Undecaprenylphosphate + UDP-N-acetylmuramoyl-L-alanyl-D-glutamyl-6-carboxy-L-lysyl-D-alanyl- D-alanine <-> UMP + Undecaprenyl-diphospho-N-acetylmuramoyl-L-alanyl-D-glutamyl-meso-2-6-diaminopimeloyl-D-alanyl-D-alanine  (cytosol)
   Genes: BLASA_RS09985

4. UDP-N-acetyl-D-glucosamine:undecaprenyl-diphospho-N-acetylmuramoyl-L-alanyl-gamma-D-glutamyl-meso-2,6-diaminopimeloyl-D-alanyl-D-alanine 4-beta-N-acetylglucosaminlytransferase, EC 2.4.1.227
   UDP-N-acetylglucosamine + Undecaprenyl-diphospho-N-acetylmuramoyl-L-alanyl-D-glutamyl-meso-2-6-diaminopimeloyl-D-alanyl-D-alanine <-> UDP + Undecaprenyl-diphospho-N-acetylmuramoyl--N-acetylglucosamine-L-ala-D-glu-meso-2-6-diaminopimeloyl-D-ala-D-ala  (cytosol)
   Genes: BLASA_RS10000

5. Undecaprenyl-diphospho-N-acetylmuramoyl-(N-acetylglucosamine)-, EC 6.3.1.2
   ATP + NH3 + Undecaprenyl-diphospho-N-acetylmuramoyl--N-acetylglucosamine-L-ala-D-glu-meso-2-6-diaminopimeloyl-D-ala-D-ala -> ADP + Phosphate + H+ + Undecaprenyl-diphospho-N-acetylmuramoyl-(N-acetylglucosamine)-L-alanyl-D-glutaminyl-meso-2,6-diaminopimeloyl-D-alanyl-D-alanine  (cytosol)
   Genes: BLASA_RS09195 and BLASA_RS09320

6. UDP-N-acetyl-D-glucosamine:N-acetyl-alpha-D-muramyl(oyl-L-Ala-gamma-D-Glu-L-Lys-D-Ala-D-Ala)-diphosphoundecaprenol 4-beta-N-acetylglucosaminlytransferase, EC 2.4.1.227
   UDP-N-acetylglucosamine + MurAc(oyl-L-Ala-D-gamma-Glu-L-Lys-D-Ala-D-Ala)-diphospho- undecaprenol <-> UDP + Undecaprenyl-diphospho-N-acetylmuramoyl-(N-acetylglucosamine)-L-alanyl-gamma-D-glutamyl-L-lysyl-D-alanyl-D-alanine  (cytosol)
   Genes: BLASA_RS10000

7. Undecaprenyl-diphospho-N-acetylmuramoyl-(N-acetylglucosamine)-L-alanyl-gamma-D-glutamyl-L-lysyl-D-alanyl-D-alanine:ammonia ligase (ADP-forming), EC 6.3.5.-
   ATP + NH3 + Undecaprenyl-diphospho-N-acetylmuramoyl-(N-acetylglucosamine)-L-alanyl-gamma-D-glutamyl-L-lysyl-D-alanyl-D-alanine -> ADP + Phosphate + H+ + Undecaprenyl-diphospho-N-acetylmuramoyl-(N-acetylglucosamine)-L-alanyl-D-isoglutaminyl-L-lysyl-D-alanyl-D-alanine  (cytosol)
   Genes: BLASA_RS09195 and BLASA_RS09320

Genes: BLASA_RS10000, BLASA_RS09985, BLASA_RS09195, BLASA_RS09320, BLASA_RS12215

Subsystem: Peptidoglycan biosynthesis